# Cardiolipin Biosynthesis CL(a-13:0/i-19:0/i-20:0/a-21:0)[rac] (SMP0468577)

Organism: Homo sapiens
Category: Metabolite Pathway / Metabolic

## Summary
Cardiolipin (CL) is an important component of the inner mitochondrial membrane where it constitutes about 20% of the total lipid composition. It is essential for the optimal function of numerous enzymes that are involved in mitochondrial energy metabolism (Wikipedia). Cardiolipin biosynthesis occurs mainly in the mitochondria, but there also exists an alternative synthesis route for CDP-diacylglycerol that takes place in the endoplasmic reticulum. This second route may supplement this pathway. All membrane-localized enzymes are coloured dark green in the image. First, dihydroxyacetone phosphate (or glycerone phosphate) from glycolysis is used by the cytosolic enzyme glycerol-3-phosphate dehydrogenase [NAD(+)] to synthesize sn-glycerol 3-phosphate. Second, the mitochondrial outer membrane enzyme glycerol-3-phosphate acyltransferase esterifies an acyl-group to the sn-1 position of sn-glycerol 3-phosphate to form 1-acyl-sn-glycerol 3-phosphate (lysophosphatidic acid or LPA). Third, the enzyme 1-acyl-sn-glycerol-3-phosphate acyltransferase converts LPA into phosphatidic acid (PA or 1,2-diacyl-sn-glycerol 3-phosphate) by esterifying an acyl-group to the sn-2 position of the glycerol backbone. PA is then transferred to the inner mitochondrial membrane to continue cardiolipin synthesis. Fourth, magnesium-dependent phosphatidate cytidylyltransferase catalyzes the conversion of PA into CDP-diacylglycerol. Fifth, CDP-diacylglycerol--glycerol-3-phosphate 3-phosphatidyltransferase synthesizes phosphatidylglycerophosphate (PGP). Sixth, phosphatidylglycerophosphatase and protein-tyrosine phosphatase dephosphorylates PGP to form phosphatidylglycerol (PG). Last, cardiolipin synthase catalyzes the synthesis of cardiolipin by transferring a phosphatidyl group from a second CDP-diacylglycerol to PG. It requires a divalent metal cation cofactor.

## References
PMID 16678169, PMID 21173190, PMID 22409430, PMID 16460752, PMID 24549054, PMID 7772607, PMID 14702039, PMID 17974005